Primary bile acid biosynthesis in Ligilactobacillus salivarius
Subsystem of Lactobacillus salivarius strain NCIMB8818 (Tjmoutinho/Lactobacillus), a genome-scale metabolic model of Ligilactobacillus salivarius. It holds 8 reactions and 4 genes.
The model file names no subsystems; reactions are grouped by the subsystem or pathway that their identifiers have in BiGG, VMH, KEGG or MetaCyc, so a group may be only a fragment of its pathway.

1. chenodeoxycholoyltaurine amidohydrolase (rxn02796_c), EC 3.5.1.24, 3.5.1.74
   H2O + Taurochenodeoxycholate <=> Taurine + Chenodiol  (cytosol)
   Genes: 1624__SBML_DOT.SBML_DOT__peg_._1944 or 1624__SBML_DOT.SBML_DOT__peg_._362

2. Taurocholate amidohydrolase (rxn02015_c), EC 3.5.1.24
   H2O + Taurocholate <=> Taurine + Cholate  (cytosol)
   Genes: 1624__SBML_DOT.SBML_DOT__peg_._1944 or 1624__SBML_DOT.SBML_DOT__peg_._362

3. Glycocholate amidohydrolase (rxn04068_c), EC 3.5.1.24
   H2O + Glycocholate <=> Glycine + Cholate  (cytosol)
   Genes: 1624__SBML_DOT.SBML_DOT__peg_._1944 or 1624__SBML_DOT.SBML_DOT__peg_._362

4. Glycochenodeoxycholate amidohydrolase (rxn02795_c), EC 3.5.1.24
   H2O + Glycochenodeoxycholate <=> Glycine + Chenodiol  (cytosol)
   Genes: 1624__SBML_DOT.SBML_DOT__peg_._1944 or 1624__SBML_DOT.SBML_DOT__peg_._362

5. 3alpha,7alpha,12alpha-trihydroxy-5beta-cholanoyl-CoA:propanoyl-CoA C-acyltransferase (rxn02639_c), EC 2.3.1.176
   Propionyl-CoA + Choloyl-CoA <=> CoA + 3alpha,7alpha,12alpha-Trihydroxy-5beta-24-oxocholestanoyl-CoA  (cytosol)
   Genes: 1624__SBML_DOT.SBML_DOT__peg_._359

6. 3alpha,7alpha,12alpha,24-tetrahydroxy-5beta-cholestanoyl-CoA:NAD+ oxidoreductase (rxn03289_c), EC 1.1.1.35
   NAD + 3alpha,7alpha,12alpha,24-Tetrahydroxy-5beta-cholestanoyl-CoA <=> NADH + H+ + 3alpha,7alpha,12alpha-Trihydroxy-5beta-24-oxocholestanoyl-CoA  (cytosol)
   Genes: 1624__SBML_DOT.SBML_DOT__peg_._792

7. 3alpha,7alpha,24-trihydroxy-5beta-cholestanoyl-CoA:NAD+ oxidoreductase (rxn03287_c), EC 1.1.1.35
   NAD + 3alpha,7alpha,24-Trihydroxy-5beta-cholestanoyl-CoA <=> NADH + H+ + 3alpha,7alpha-Dihydroxy-5beta-24-oxocholestanoyl-CoA  (cytosol)
   Genes: 1624__SBML_DOT.SBML_DOT__peg_._792

8. Propanoyl-CoA:acetyl-CoA C-acyltransferase (rxn14138_c), EC 2.3.1.176
   Propionyl-CoA + Chenodeoxycholoyl-CoA <=> CoA + 3alpha,7alpha-Dihydroxy-5beta-24-oxocholestanoyl-CoA  (cytosol)
   Genes: 1624__SBML_DOT.SBML_DOT__peg_._359

Genes: 1624__SBML_DOT.SBML_DOT__peg_._1944, 1624__SBML_DOT.SBML_DOT__peg_._362, 1624__SBML_DOT.SBML_DOT__peg_._359, 1624__SBML_DOT.SBML_DOT__peg_._792